bin_002 (David-Lee86/min-com-choc): tRNA processing
Organism: an organism or community that the file does not name
10 reactions and 1 gene.

1. RXN0-6478
   a polycistronic tRNA precursor + H2O -> a tRNA precursor with a 5' extension and a long 3' trailer + a polycistronic tRNA precursor  (cytosol)

2. RXN0-6485
   a polycistronic tRNA precursor + H2O -> a tRNA precursor with a 5' extension and a short 3' extension + a polycistronic tRNA precursor  (cytosol)

3. RXN0-6483
   a tRNA precursor with a 5' extension and a short 3' extension -> a tRNA precursor with a 5' extension + a ribonucleoside 5'-monophosphate  (cytosol)

4. RXN0-6480
   a tRNA precursor with a 5' extension + H2O -> an uncharged tRNA + a tRNA fragment  (cytosol)
   Genes: bin_002_contig20_45232_45588_+

5. RXN0-6481
   a tRNA precursor with a 5' extension and a short 3' extension + phosphate -> a tRNA precursor with a 5' extension + a ribonucleoside diphosphate  (cytosol)

6. RNase P
   a tRNA precursor with a 5' extension and a short 3' extension + H2O -> a tRNA precursor with a short 3' extension + a tRNA fragment  (cytosol)
   Genes: bin_002_contig20_45232_45588_+

7. RXN0-6482
   a tRNA precursor with a short 3' extension + phosphate -> an uncharged tRNA + a ribonucleoside diphosphate  (cytosol)

8. RXN0-6484
   a tRNA precursor with a short 3' extension -> an uncharged tRNA + a nucleoside 5'-monophosphate  (cytosol)

9. RXN0-6479
   a tRNA precursor with a 5' extension and a long 3' trailer + H2O -> a tRNA precursor with a 5' extension and a short 3' extension + a nucleoside 5'-monophosphate  (cytosol)

10. 5'-exoribonuclease (misleading)
   a tRNA precursor with a 5' extension and a long 3' trailer + H2O -> a tRNA precursor with a 5' extension + a ribonucleoside 5'-monophosphate  (cytosol)